Pathway: Microbial metabolism in diverse environments - Cuculus canorus (common cuckoo)
KEGG pathway cuca01120
Organism: Cuculus canorus (common cuckoo) (Eukaryotes > Animals > Birds > other Neoaves)
Projected from a reference pathway through KEGG orthologs, so not all of it need apply to this organism.
Only part of this genome's gene assignments is listed here.
Class: Pathway map

Pentose phosphate pathway (Pentose phosphate cycle) (module M00004, complete in this genome)
1) beta-D-Glucose 6-phosphate <=> D-Glucono-1,5-lactone 6-phosphate. beta-D-Glucose 6-phosphate + NADP+ <=> D-Glucono-1,5-lactone 6-phosphate + NADPH + H+ (R02736, EC 1.1.1.363, 1.1.1.49). Catalysed by glucose-6-phosphate 1-dehydrogenase: G6PD (128849734). Alternatively: beta-D-Glucose 6-phosphate + NAD+ <=> D-Glucono-1,5-lactone 6-phosphate + NADH + H+ (R10907, EC 1.1.1.363). Catalysed by glucose-6-phosphate 1-dehydrogenase: G6PD.
2) D-Glucono-1,5-lactone 6-phosphate <=> 6-Phospho-D-gluconate. D-Glucono-1,5-lactone 6-phosphate + H2O <=> 6-Phospho-D-gluconate (R02035, EC 3.1.1.31). Catalysed by hexose-6-phosphate dehydrogenase: H6PD (104055577).
3) 6-Phospho-D-gluconate <=> D-Ribulose 5-phosphate. 6-Phospho-D-gluconate + NADP+ <=> D-Ribulose 5-phosphate + CO2 + NADPH + H+ (R01528, EC 1.1.1.44). Catalysed by 6-phosphogluconate dehydrogenase: PGD (104060542). Alternatively: 6-Phospho-D-gluconate + NAD+ <=> D-Ribulose 5-phosphate + CO2 + NADH + H+ (R10221, EC 1.1.1.343). Catalysed by 6-phosphogluconate dehydrogenase: PGD.
4) D-Ribulose 5-phosphate <=> D-Xylulose 5-phosphate (R01529, EC 5.1.3.1). Catalysed by ribulose-phosphate 3-epimerase: RPE (104064580).
5) From the product of step 3: D-Ribulose 5-phosphate <=> D-Ribose 5-phosphate. D-Ribose 5-phosphate <=> D-Ribulose 5-phosphate (R01056, EC 5.3.1.6). Catalysed by ribose 5-phosphate isomerase A: RPIA (104054938).
6) D-Ribose 5-phosphate + D-Xylulose 5-phosphate <=> Sedoheptulose 7-phosphate + D-Glyceraldehyde 3-phosphate. Sedoheptulose 7-phosphate + D-Glyceraldehyde 3-phosphate <=> D-Ribose 5-phosphate + D-Xylulose 5-phosphate (R01641, EC 2.2.1.1). Catalysed by transketolase: TKT (104066715).
7) Sedoheptulose 7-phosphate + D-Glyceraldehyde 3-phosphate <=> D-Erythrose 4-phosphate + D-Fructose 6-phosphate (R08575, EC 2.2.1.2). Catalysed by transaldolase: TALDO1 (104064428).
8) D-Erythrose 4-phosphate + D-Xylulose 5-phosphate <=> D-Fructose 6-phosphate + D-Glyceraldehyde 3-phosphate. D-Fructose 6-phosphate + D-Glyceraldehyde 3-phosphate <=> D-Erythrose 4-phosphate + D-Xylulose 5-phosphate (R01067, EC 2.2.1.1). Catalysed by transketolase: TKT.
9) D-Fructose 6-phosphate <=> alpha-D-Glucose 6-phosphate. alpha-D-Glucose 6-phosphate <=> D-Fructose 6-phosphate (R13199, EC 5.3.1.9). Catalysed by glucose-6-phosphate isomerase: GPI (104065463).
10) alpha-D-Glucose 6-phosphate <=> beta-D-Glucose 6-phosphate (R02739, EC 5.3.1.9). Catalysed by glucose-6-phosphate isomerase: GPI.

Reductive pentose phosphate cycle (Calvin cycle) (module M00165, partly present)
1) CO2 + D-Ribulose 1,5-bisphosphate <=> 3-Phospho-D-glycerate. Reaction R00024.
2) 3-Phospho-D-glycerate <=> 3-Phospho-D-glyceroyl phosphate. ATP + 3-Phospho-D-glycerate <=> ADP + 3-Phospho-D-glyceroyl phosphate (R01512, EC 2.7.2.3). Catalysed by phosphoglycerate kinase: PGK1 (104058468).
3) 3-Phospho-D-glyceroyl phosphate <=> D-Glyceraldehyde 3-phosphate. D-Glyceraldehyde 3-phosphate + Orthophosphate + NAD+ <=> 3-Phospho-D-glyceroyl phosphate + NADH + H+ (R01061, EC 1.2.1.12). Catalysed by glyceraldehyde 3-phosphate dehydrogenase (phosphorylating): GAPDH (104064377).
4) D-Glyceraldehyde 3-phosphate <=> Glycerone phosphate (R01015, EC 5.3.1.1). Catalysed by triosephosphate isomerase (TIM): TPI1 (104064363).
5) D-Glyceraldehyde 3-phosphate + Glycerone phosphate <=> D-Fructose 1,6-bisphosphate. D-Fructose 1,6-bisphosphate <=> Glycerone phosphate + D-Glyceraldehyde 3-phosphate (R01068, EC 4.1.2.13). Catalysed by fructose-bisphosphate aldolase, class I: ALDOC (104058649), ALDOA (104065026), ALDOB (104065710).
6) D-Fructose 1,6-bisphosphate <=> D-Fructose 6-phosphate. D-Fructose 1,6-bisphosphate + H2O <=> D-Fructose 6-phosphate + Orthophosphate (R00762, EC 3.1.3.11). Catalysed by fructose-1,6-bisphosphatase I: 104059906, 104059936.
7) D-Fructose 6-phosphate + D-Glyceraldehyde 3-phosphate <=> D-Erythrose 4-phosphate + D-Xylulose 5-phosphate. Reaction R01067 (TKT), as in step 8 of module M00004.
8) D-Erythrose 4-phosphate + Glycerone phosphate <=> Sedoheptulose 1,7-bisphosphate. Sedoheptulose 1,7-bisphosphate <=> Glycerone phosphate + D-Erythrose 4-phosphate (R01829, EC 4.1.2.13). Catalysed by fructose-bisphosphate aldolase, class I: ALDOC, ALDOA, ALDOB.
9) From the product of step 7: D-Erythrose 4-phosphate + D-Fructose 6-phosphate <=> Sedoheptulose 7-phosphate + D-Glyceraldehyde 3-phosphate. Reaction R08575 (TALDO1), as in step 7 of module M00004.
10) From the product of step 8: Sedoheptulose 1,7-bisphosphate <=> Sedoheptulose 7-phosphate. Reaction R01845.
11) Sedoheptulose 7-phosphate + D-Glyceraldehyde 3-phosphate <=> D-Ribose 5-phosphate + D-Xylulose 5-phosphate. Reaction R01641 (TKT), as in step 6 of module M00004.
12) D-Ribose 5-phosphate <=> D-Ribulose 5-phosphate. Reaction R01056 (RPIA), as in step 5 of module M00004.
13) From the product of step 11: D-Xylulose 5-phosphate <=> D-Ribulose 5-phosphate. Reaction R01529 (RPE), as in step 4 of module M00004.
14) D-Ribulose 5-phosphate <=> D-Ribulose 1,5-bisphosphate. Reaction R01523.

Further reactions
Acetyl-CoA <=> Malonyl-CoA. ATP + Acetyl-CoA + HCO3- <=> ADP + Orthophosphate + Malonyl-CoA (R00742, EC 6.4.1.2). Catalysed by acetyl-CoA carboxylase / biotin carboxylase 2: ACACB (104058883); acetyl-CoA carboxylase / biotin carboxylase 1: ACACA (104064971).
3-Hydroxypropionyl-CoA <=> Propenoyl-CoA. 3-Hydroxypropionyl-CoA <=> Propenoyl-CoA + H2O (R03045, EC 4.2.1.17). Catalysed by enoyl-CoA hydratase: ECHS1 (104060052); enoyl-CoA hydratase / 3-hydroxyacyl-CoA dehydrogenase / 3,2-trans-enoyl-CoA isomerase: EHHADH (104066360); enoyl-CoA hydratase / long-chain 3-hydroxyacyl-CoA dehydrogenase: HADHA (104061801).
Propanoyl-CoA <=> (S)-Methylmalonyl-CoA. ATP + Propanoyl-CoA + HCO3- <=> ADP + Orthophosphate + (S)-Methylmalonyl-CoA (R01859, EC 6.4.1.3). Catalysed by propionyl-CoA carboxylase alpha subunit: PCCA (104057315); propionyl-CoA carboxylase beta subunit: PCCB (104066366).
(S)-Methylmalonyl-CoA <=> (R)-Methylmalonyl-CoA. (R)-Methylmalonyl-CoA <=> (S)-Methylmalonyl-CoA (R02765, EC 5.1.99.1). Catalysed by methylmalonyl-CoA/ethylmalonyl-CoA epimerase: MCEE (104054360).
(R)-Methylmalonyl-CoA <=> Succinyl-CoA (R00833, EC 5.4.99.2). Catalysed by methylmalonyl-CoA mutase: MMUT (104067653).
Succinate <=> Fumarate. Quinone + Succinate <=> Hydroquinone + Fumarate (R02164, EC 1.3.5.1). Catalysed by succinate dehydrogenase (ubiquinone) flavoprotein subunit: SDHA (104061117); succinate dehydrogenase (ubiquinone) iron-sulfur subunit: SDHB (104055102); succinate dehydrogenase (ubiquinone) cytochrome b560 subunit: SDHC (104066230); succinate dehydrogenase (ubiquinone) membrane anchor subunit: SDHD (104067217).
Fumarate <=> (S)-Malate. (S)-Malate <=> Fumarate + H2O (R01082, EC 4.2.1.2). Catalysed by fumarate hydratase, class II: FH (104061260).
Crotonoyl-CoA <=> (S)-3-Hydroxybutanoyl-CoA. (S)-3-Hydroxybutanoyl-CoA <=> Crotonoyl-CoA + H2O (R03026, EC 4.2.1.17). Catalysed by enoyl-CoA hydratase: ECHS1; enoyl-CoA hydratase / 3-hydroxyacyl-CoA dehydrogenase / 3,2-trans-enoyl-CoA isomerase: EHHADH; enoyl-CoA hydratase / long-chain 3-hydroxyacyl-CoA dehydrogenase: HADHA.
(S)-3-Hydroxybutanoyl-CoA <=> Acetoacetyl-CoA. (S)-3-Hydroxybutanoyl-CoA + NAD+ <=> Acetoacetyl-CoA + NADH + H+ (R01975, EC 1.1.1.35). Catalysed by 3-hydroxyacyl-CoA dehydrogenase: HADH (104062884); enoyl-CoA hydratase / 3-hydroxyacyl-CoA dehydrogenase / 3,2-trans-enoyl-CoA isomerase: EHHADH.
Acetoacetyl-CoA <=> Acetyl-CoA. 2 Acetyl-CoA <=> CoA + Acetoacetyl-CoA (R00238, EC 2.3.1.9). Catalysed by acetyl-CoA C-acetyltransferase: ACAT1 (104055356), ACAT2 (104056461).
Pyruvate <=> Oxaloacetate. ATP + Pyruvate + HCO3- <=> ADP + Orthophosphate + Oxaloacetate (R00344, EC 6.4.1.1). Catalysed by pyruvate carboxylase: PC (104056235).
Oxaloacetate <=> (S)-Malate. (S)-Malate + NAD+ <=> Oxaloacetate + NADH + H+ (R00342, EC 1.1.1.37). Catalysed by malate dehydrogenase: MDH1 (104055457); malate dehydrogenase: MDH2 (104058616).
2-Oxoglutarate <=> Isocitrate. Isocitrate + NADP+ <=> 2-Oxoglutarate + CO2 + NADPH + H+ (R00267, EC 1.1.1.42). Catalysed by isocitrate dehydrogenase: IDH2 (104056419), IDH1 (104058267).
Isocitrate <=> cis-Aconitate. Isocitrate <=> cis-Aconitate + H2O (R01900, EC 4.2.1.3). Catalysed by aconitate hydratase: ACO2 (104055537), ACO1 (104059502).
cis-Aconitate <=> Citrate. Citrate <=> cis-Aconitate + H2O (R01325, EC 4.2.1.3). Catalysed by aconitate hydratase: ACO2, ACO1.
Citrate <=> Acetyl-CoA. ATP + Citrate + CoA <=> ADP + Orthophosphate + Acetyl-CoA + Oxaloacetate (R00352, EC 2.3.3.8). Catalysed by ATP citrate (pro-S)-lyase: ACLY (104054486).
(2S)-Ethylmalonyl-CoA <=> (2R)-Ethylmalonyl-CoA (R09979, EC 5.1.99.1). Catalysed by methylmalonyl-CoA/ethylmalonyl-CoA epimerase: MCEE.
Oxaloacetate + Acetyl-CoA <=> Citrate. Citrate + CoA <=> Acetyl-CoA + H2O + Oxaloacetate (R00351, EC 2.3.3.1). Catalysed by citrate synthase: CS (104055657).
Isocitrate <=> Oxalosuccinate. Isocitrate + NADP+ <=> Oxalosuccinate + NADPH + H+ (R01899, EC 1.1.1.42). Catalysed by isocitrate dehydrogenase: IDH2, IDH1.
Oxalosuccinate <=> 2-Oxoglutarate. Oxalosuccinate <=> 2-Oxoglutarate + CO2 (R00268, EC 1.1.1.42). Catalysed by isocitrate dehydrogenase: IDH2, IDH1.
2-Oxoglutarate <=> L-Glutamate. L-Glutamate + NADP+ + H2O <=> 2-Oxoglutarate + Ammonia + NADPH + H+ (R00248, EC 1.4.1.3). Catalysed by glutamate dehydrogenase (NAD(P)+): GLUD1 (104065080), 128853617.
Glutaryl-CoA <=> Crotonoyl-CoA. Glutaryl-CoA + Electron-transferring flavoprotein <=> Crotonoyl-CoA + Reduced electron-transferring flavoprotein + CO2 (R02488, EC 1.3.8.6). Catalysed by glutaryl-CoA dehydrogenase: GCDH (104065393).
L-2-Aminoadipate <=> 2-Oxoadipate. L-2-Aminoadipate + 2-Oxoglutarate <=> 2-Oxoadipate + L-Glutamate (R01939, EC 2.6.1.39). Catalysed by kynurenine/2-aminoadipate aminotransferase: AADAT (104058344).
Glycine <=> L-Serine. 5,10-Methylenetetrahydrofolate + Glycine + H2O <=> Tetrahydrofolate + L-Serine (R00945, EC 2.1.2.1). Catalysed by glycine hydroxymethyltransferase: SHMT1 (104060391), SHMT2 (104063983).
L-Serine <=> Hydroxypyruvate. L-Serine + Glyoxylate <=> Hydroxypyruvate + Glycine (R00588, EC 2.6.1.45). Catalysed by alanine-glyoxylate transaminase / serine-glyoxylate transaminase / serine-pyruvate transaminase: AGXT (104065296).
Hydroxypyruvate <=> D-Glycerate. D-Glycerate + NAD+ <=> Hydroxypyruvate + NADH + H+ (R01388, EC 1.1.1.81). Catalysed by glyoxylate/hydroxypyruvate reductase: GRHPR (104061101).
D-Glycerate <=> 2-Phospho-D-glycerate. D-Glycerate + ATP <=> 2-Phospho-D-glycerate + ADP (R08572, EC 2.7.1.165). Catalysed by glycerate 2-kinase: GLYCTK (104066739).
2-Phospho-D-glycerate <=> Phosphoenolpyruvate. 2-Phospho-D-glycerate <=> Phosphoenolpyruvate + H2O (R00658, EC 4.2.1.11). Catalysed by enolase 1/2/3: ENO1 (104055579), ENO2 (104064362).
5-Carboxy-2-pentenoyl-CoA <=> (3S)-3-Hydroxyadipyl-CoA. 5-Carboxy-2-pentenoyl-CoA + H2O <=> (3S)-3-Hydroxyadipyl-CoA (R06942, EC 4.2.1.17). Catalysed by enoyl-CoA hydratase: ECHS1; enoyl-CoA hydratase / 3-hydroxyacyl-CoA dehydrogenase / 3,2-trans-enoyl-CoA isomerase: EHHADH; enoyl-CoA hydratase / long-chain 3-hydroxyacyl-CoA dehydrogenase: HADHA.
(3S)-3-Hydroxyadipyl-CoA <=> 3-Oxoadipyl-CoA. (3S)-3-Hydroxyadipyl-CoA + NAD+ <=> 3-Oxoadipyl-CoA + NADH + H+ (R06941, EC 1.1.1.35). Catalysed by 3-hydroxyacyl-CoA dehydrogenase: HADH; enoyl-CoA hydratase / 3-hydroxyacyl-CoA dehydrogenase / 3,2-trans-enoyl-CoA isomerase: EHHADH.
Oxaloacetate <=> L-Aspartate. L-Aspartate + 2-Oxoglutarate <=> Oxaloacetate + L-Glutamate (R00355, EC 2.6.1.1). Catalysed by aspartate aminotransferase, cytoplasmic: GOT1 (104059775); aspartate aminotransferase, mitochondrial: GOT2 (104068335).
Pyruvate <=> L-Alanine. L-Alanine + 2-Oxoglutarate <=> Pyruvate + L-Glutamate (R00258, EC 2.6.1.2). Catalysed by alanine transaminase: GPT2 (104055749), GPT (104058217), 128851315.
Acetate <=> Acetyl-CoA. ATP + Acetate + CoA <=> AMP + Diphosphate + Acetyl-CoA (R00235, EC 6.2.1.1). Catalysed by acetyl-CoA synthetase: ACSS1 (104060749), 104061696, ACSS2 (104063228).
Formate + Tetrahydrofolate <=> 10-Formyltetrahydrofolate. Tetrahydrofolate + Formate + ATP <=> ADP + Orthophosphate + 10-Formyltetrahydrofolate (R00943, EC 6.3.4.3). Catalysed by methylenetetrahydrofolate dehydrogenase (NADP+) / methenyltetrahydrofolate cyclohydrolase / formyltetrahydrofolate synthetase: MTHFD1 (104062339).
10-Formyltetrahydrofolate <=> 5,10-Methenyltetrahydrofolate. 5,10-Methenyltetrahydrofolate + H2O <=> 10-Formyltetrahydrofolate + H+ (R01655, EC 3.5.4.9). Catalysed by methylenetetrahydrofolate dehydrogenase (NADP+) / methenyltetrahydrofolate cyclohydrolase / formyltetrahydrofolate synthetase: MTHFD1.
5,10-Methenyltetrahydrofolate <=> 5,10-Methylenetetrahydrofolate. 5,10-Methylenetetrahydrofolate + NADP+ <=> 5,10-Methenyltetrahydrofolate + NADPH (R01220, EC 1.5.1.5). Catalysed by methylenetetrahydrofolate dehydrogenase (NADP+) / methenyltetrahydrofolate cyclohydrolase / formyltetrahydrofolate synthetase: MTHFD1.
(2R)-3-Sulfolactate <=> 3-Sulfopyruvate. (2R)-3-Sulfolactate + NAD+ <=> 3-Sulfopyruvate + NADH + H+ (R07136, EC 1.1.1.37). Catalysed by malate dehydrogenase: MDH1; malate dehydrogenase: MDH2.
3-Oxopropanoate <=> Acetyl-CoA. 3-Oxopropanoate + CoA + NAD+ <=> Acetyl-CoA + CO2 + NADH + H+ (R00705, EC 1.2.1.18, 1.2.1.27). Catalysed by malonate-semialdehyde dehydrogenase (acetylating) / methylmalonate-semialdehyde dehydrogenase: ALDH6A1 (104061660).
3-Oxopropanoate <=> Acetyl-CoA. 3-Oxopropanoate + CoA + NADP+ <=> Acetyl-CoA + CO2 + NADPH + H+ (R00706, EC 1.2.1.18). Catalysed by malonate-semialdehyde dehydrogenase (acetylating) / methylmalonate-semialdehyde dehydrogenase: ALDH6A1.
Glycerone <=> Glycerone phosphate. ATP + Glycerone <=> ADP + Glycerone phosphate (R01011, EC 2.7.1.29). Catalysed by triose/dihydroxyacetone kinase / FAD-AMP lyase (cyclizing): TKFC (104064456).
D-Fructose 6-phosphate <=> D-Fructose 1,6-bisphosphate. ATP + D-Fructose 6-phosphate <=> ADP + D-Fructose 1,6-bisphosphate (R00756, EC 2.7.1.11). Catalysed by 6-phosphofructokinase 1: PFKM (104055635), PFKP (104057004), PFKL (104067419).
(S)-Malate <=> Pyruvate + CO2. (S)-Malate + NADP+ <=> Pyruvate + CO2 + NADPH + H+ (R00216, EC 1.1.1.40). Catalysed by malate dehydrogenase (oxaloacetate-decarboxylating)(NADP+): ME1 (104062681), 104062980.
Sulfate <=> Adenylyl sulfate. ATP + Sulfate <=> Diphosphate + Adenylyl sulfate (R00529, EC 2.7.7.4). Catalysed by 3'-phosphoadenosine 5'-phosphosulfate synthase: PAPSS2 (104060047), PAPSS1 (104062866).
Adenylyl sulfate <=> 3'-Phosphoadenylyl sulfate. ATP + Adenylyl sulfate <=> ADP + 3'-Phosphoadenylyl sulfate (R00509, EC 2.7.1.25). Catalysed by 3'-phosphoadenosine 5'-phosphosulfate synthase: PAPSS2, PAPSS1.
Acetaldehyde <=> Acetate. Acetaldehyde + NAD+ + H2O <=> Acetate + NADH + H+ (R00710, EC 1.2.1.3). Catalysed by aldehyde dehydrogenase (NAD+): ALDH3A2 (104057160), ALDH2 (104058808); aldehyde dehydrogenase family 9 member A1: ALDH9A1 (104058350); aldehyde dehydrogenase family 7 member A1: ALDH7A1 (104056281).
Acetaldehyde <=> Acetate. Acetaldehyde + NADP+ + H2O <=> Acetate + NADPH + H+ (R00711, EC 1.2.1.5). Catalysed by aldehyde dehydrogenase (NAD(P)+): 104064425, 104064477, 104064478.
Ethylene oxide <=> Ethylene glycol. Ethylene oxide + H2O <=> Ethylene glycol (R05842, EC 3.3.2.10). Catalysed by soluble epoxide hydrolase / lipid-phosphate phosphatase: EPHX2 (104061780).
Glycolate <=> Glyoxylate. Glycolate + NADP+ <=> Glyoxylate + NADPH + H+ (R00465, EC 1.1.1.79). Catalysed by glyoxylate/hydroxypyruvate reductase: GRHPR.
Glycolate <=> Glyoxylate. Glycolate + Oxygen <=> Glyoxylate + Hydrogen peroxide (R00475, EC 1.1.3.15). Catalysed by (S)-2-hydroxy-acid oxidase: HAO1 (104055374), HAO2 (104055666).
Succinate <=> Succinyl-CoA. ITP + Succinate + CoA <=> IDP + Orthophosphate + Succinyl-CoA (R00727, EC 6.2.1.4). Catalysed by succinyl-CoA synthetase alpha subunit: SUCLG1 (104054914); succinyl-CoA synthetase beta subunit: SUCLA2 (104058221), SUCLG2 (104061230).
Fumarate + Acetoacetate <=> 4-Fumarylacetoacetate. Acetoacetate + Fumarate <=> 4-Fumarylacetoacetate + H2O (R01364, EC 3.7.1.2). Catalysed by fumarylacetoacetase: FAH (104059990).
Pyruvate <=> Phosphoenolpyruvate. ATP + Pyruvate <=> ADP + Phosphoenolpyruvate (R00200, EC 2.7.1.40). Catalysed by pyruvate kinase: PKM (104065182).
Pyruvate <=> Acetyl-CoA. Pyruvate + CoA + NAD+ <=> Acetyl-CoA + CO2 + NADH + H+ (R00209, EC 1.2.1.104). Catalysed by pyruvate dehydrogenase E1 component subunit alpha: PDHA1 (104063386); pyruvate dehydrogenase E1 component subunit beta: PDHB (104063643); dihydrolipoyl dehydrogenase: DLD (104056088); pyruvate dehydrogenase E2 component (dihydrolipoyllysine-residue acetyltransferase): DLAT (104067214).
Succinate semialdehyde <=> Succinate. Succinate semialdehyde + NAD+ + H2O <=> Succinate + NADH + H+ (R00713, EC 1.2.1.24). Catalysed by succinate-semialdehyde dehydrogenase: ALDH5A1 (104062175).
Oxaloacetate <=> Phosphoenolpyruvate. GTP + Oxaloacetate <=> GDP + Phosphoenolpyruvate + CO2 (R00431, EC 4.1.1.32). Catalysed by phosphoenolpyruvate carboxykinase (GTP): PCK1 (104067443).
Oxaloacetate <=> Phosphoenolpyruvate. ITP + Oxaloacetate <=> IDP + Phosphoenolpyruvate + CO2 (R00726, EC 4.1.1.32). Catalysed by phosphoenolpyruvate carboxykinase (GTP): PCK1.
L-Glutamate <=> 2-Oxoglutarate. L-Glutamate + NAD+ + H2O <=> 2-Oxoglutarate + Ammonia + NADH + H+ (R00243, EC 1.4.1.3). Catalysed by glutamate dehydrogenase (NAD(P)+): GLUD1, 128853617.
2-Oxoglutarate <=> Succinyl-CoA. 2-Oxoglutarate + CoA + NAD+ <=> Succinyl-CoA + CO2 + NADH + H+ (R08549, EC 1.2.1.105). Catalysed by 2-oxoglutarate dehydrogenase E1 component: OGDH (104057923), OGDHL (104065087); dihydrolipoyl dehydrogenase: DLD; 2-oxoglutarate dehydrogenase E2 component (dihydrolipoamide succinyltransferase): DLST (104061705).
L-Glutamate <=> 4-Aminobutanoate. L-Glutamate <=> 4-Aminobutanoate + CO2 (R00261, EC 4.1.1.15). Catalysed by glutamate decarboxylase: GAD1 (104054556), GAD2 (104066684).
4-Aminobutanoate <=> Succinate semialdehyde. 4-Aminobutanoate + 2-Oxoglutarate <=> Succinate semialdehyde + L-Glutamate (R01648, EC 2.6.1.19). Catalysed by 4-aminobutyrate aminotransferase / (S)-3-amino-2-methylpropionate transaminase: ABAT (104056328).
L-Glutamate <=> L-Glutamyl-tRNA(Glu). tRNA(Glu) + L-Glutamate + ATP <=> L-Glutamyl-tRNA(Glu) + Diphosphate + AMP (R05578, EC 6.1.1.17). Catalysed by glutamyl-tRNA synthetase: EARS2 (104065059); bifunctional glutamyl/prolyl-tRNA synthetase: EPRS1 (104064810).
5-Aminolevulinate <=> Porphobilinogen. 2 5-Aminolevulinate <=> Porphobilinogen + 2 H2O (R00036, EC 4.2.1.24). Catalysed by porphobilinogen synthase: ALAD (104059145).
Porphobilinogen <=> Hydroxymethylbilane. 4 Porphobilinogen + H2O <=> Hydroxymethylbilane + 4 Ammonia (R00084, EC 2.5.1.61). Catalysed by hydroxymethylbilane synthase: HMBS (104066109).
Hydroxymethylbilane <=> Uroporphyrinogen III. Hydroxymethylbilane <=> Uroporphyrinogen III + H2O (R03165, EC 4.2.1.75). Catalysed by uroporphyrinogen-III synthase: UROS (104061535).
Isocitrate <=> 2-Oxoglutarate. Isocitrate + NAD+ <=> 2-Oxoglutarate + CO2 + NADH + H+ (R00709, EC 1.1.1.41). Catalysed by isocitrate dehydrogenase (NAD+): IDH3B (104055253), IDH3A (104056905), IDH3G (104059712).
3-Phospho-D-glycerate <=> 3-Phosphonooxypyruvate. 3-Phospho-D-glycerate + NAD+ <=> 3-Phosphonooxypyruvate + NADH + H+ (R01513, EC 1.1.1.95). Catalysed by D-3-phosphoglycerate dehydrogenase / 2-oxoglutarate reductase: PHGDH (104063319).
D-Ribose 5-phosphate <=> 5-Phospho-alpha-D-ribose 1-diphosphate. ATP + D-Ribose 5-phosphate <=> AMP + 5-Phospho-alpha-D-ribose 1-diphosphate (R01049, EC 2.7.6.1). Catalysed by ribose-phosphate pyrophosphokinase: PRPS2 (104054890), PRPS1 (104069023).
L-Pipecolate <=> (S)-2,3,4,5-Tetrahydropyridine-2-carboxylate. L-Pipecolate + Oxygen <=> (S)-2,3,4,5-Tetrahydropyridine-2-carboxylate + Hydrogen peroxide (R02204, EC 1.5.3.7). Catalysed by sarcosine oxidase / L-pipecolate oxidase: PIPOX (104058728).
L-2-Aminoadipate 6-semialdehyde <=> L-2-Aminoadipate. L-2-Aminoadipate 6-semialdehyde + NAD+ + H2O <=> L-2-Aminoadipate + NADH + H+ (R03102, EC 1.2.1.31). Catalysed by aldehyde dehydrogenase family 7 member A1: ALDH7A1.
L-2-Aminoadipate 6-semialdehyde <=> L-2-Aminoadipate. L-2-Aminoadipate 6-semialdehyde + NADP+ + H2O <=> L-2-Aminoadipate + NADPH + H+ (R03103, EC 1.2.1.31). Catalysed by aldehyde dehydrogenase family 7 member A1: ALDH7A1.
L-Serine <=> 5,10-Methylenetetrahydromethanopterin. L-Serine + 5,6,7,8-Tetrahydromethanopterin <=> 5,10-Methylenetetrahydromethanopterin + Glycine + H2O (R09099, EC 2.1.2.1). Catalysed by glycine hydroxymethyltransferase: SHMT1, SHMT2.
2-Phospho-D-glycerate <=> 3-Phospho-D-glycerate (R01518, EC 5.4.2.11). Catalysed by 2,3-bisphosphoglycerate-dependent phosphoglycerate mutase: PGAM1 (104059791); bisphosphoglycerate/phosphoglycerate mutase: BPGM (104064597).
alpha-D-Glucose 6-phosphate <=> beta-D-Fructose 6-phosphate (R02740, EC 5.3.1.9). Catalysed by glucose-6-phosphate isomerase: GPI.
Homogentisate <=> 4-Maleylacetoacetate. Homogentisate + Oxygen <=> 4-Maleylacetoacetate (R02519, EC 1.13.11.5). Catalysed by homogentisate 1,2-dioxygenase: HGD (104055819).
4-Maleylacetoacetate <=> 4-Fumarylacetoacetate (R03181, EC 5.2.1.2). Catalysed by maleylacetoacetate isomerase: GSTZ1 (104064438).
3-Fumarylpyruvate <=> Fumarate + Pyruvate. 3-Fumarylpyruvate + H2O <=> Fumarate + Pyruvate (R01085, EC 3.7.1.5). Catalysed by acylpyruvate hydrolase: FAHD1 (104060382).
Gentisate aldehyde <=> 2,5-Dihydroxybenzoate. 2,5-Dihydroxybenzoate + Hydrogen peroxide <=> Gentisate aldehyde + Oxygen + H2O (R02657, EC 1.2.3.1). Catalysed by aldehyde oxidase: AOX1 (104059533).
S-(Hydroxymethyl)glutathione <=> S-Formylglutathione. S-(Hydroxymethyl)glutathione + NAD+ <=> S-Formylglutathione + NADH + H+ (R06983, EC 1.1.1.284). Catalysed by S-(hydroxymethyl)glutathione dehydrogenase / alcohol dehydrogenase: 104055303.
S-Formylglutathione <=> Formate. S-Formylglutathione + H2O <=> Formate + Glutathione (R00527, EC 3.1.2.12). Catalysed by S-formylglutathione hydrolase: ESD (104056500).
5-Methyltetrahydrofolate <=> 5,10-Methylenetetrahydrofolate. 5-Methyltetrahydrofolate + NADP+ <=> 5,10-Methylenetetrahydrofolate + NADPH + H+ (R01224, EC 1.5.1.53). Catalysed by methylenetetrahydrofolate reductase (NADPH): MTHFR (104060557).
D-Gluconic acid <=> 6-Phospho-D-gluconate. ATP + D-Gluconic acid <=> ADP + 6-Phospho-D-gluconate (R01737, EC 2.7.1.12). Catalysed by gluconokinase: IDNK (104059919).
Xanthine <=> Urate. Xanthine + NAD+ + H2O <=> Urate + NADH + H+ (R02103, EC 1.17.1.4). Catalysed by xanthine dehydrogenase/oxidase: XDH (104067044).
Urate <=> 5-Hydroxyisourate. Urate + Oxygen + H2O <=> 5-Hydroxyisourate + Hydrogen peroxide (R02106, EC 1.7.3.3). Catalysed by urate oxidase: 104055208.
Ammonia <=> L-Glutamine. ATP + L-Glutamate + Ammonia <=> ADP + Orthophosphate + L-Glutamine (R00253, EC 6.3.1.2). Catalysed by glutamine synthetase: 104055876, GLUL (104058145).
1,3,7-Trimethyluric acid <=> 3,6,8-Trimethylallantoin. 1,3,7-Trimethyluric acid + Oxygen + 2 H2O <=> 3,6,8-Trimethylallantoin + CO2 + Hydrogen peroxide (R07981, EC 1.7.3.3). Catalysed by urate oxidase: 104055208.
3'-Phosphoadenylyl sulfate <=> Adenylyl sulfate. 3'-Phosphoadenylyl sulfate + H2O <=> Adenylyl sulfate + Orthophosphate (R00508, EC 3.1.3.7). Catalysed by 3'(2'), 5'-bisphosphate nucleotidase: BPNT1 (104064811); Golgi-resident PAP phosphatase: BPNT2 (104061354).
Sulfite <=> Sulfate. Sulfite + Oxygen + H2O <=> Sulfate + Hydrogen peroxide (R00533, EC 1.8.3.1). Catalysed by sulfite oxidase: SUOX (128849496).
Hydrogen sulfide <=> S-Sulfanylglutathione. Hydrogen sulfide + Glutathione + Quinone <=> S-Sulfanylglutathione + Hydroquinone (R11929, EC 1.8.5.8). Catalysed by eukaryotic sulfide quinone oxidoreductase: SQOR (104055721).
S-Sulfanylglutathione <=> Sulfite. S-Sulfanylglutathione + Oxygen + H2O <=> Glutathione + Sulfite (R08678, EC 1.13.11.18). Catalysed by sulfur dioxygenase: ETHE1 (128849913).
Methanethiol <=> Hydrogen sulfide. Methanethiol + Oxygen + H2O <=> Hydrogen sulfide + Formaldehyde + Hydrogen peroxide (R01851, EC 1.8.3.4). Catalysed by methanethiol oxidase: SELENBP1 (104055696), 104055704, 104058825, 128849350.
Thiosulfate <=> Sulfite. Thiosulfate + Cyanide ion <=> Sulfite + Thiocyanate (R01931, EC 2.8.1.1). Catalysed by thiosulfate/3-mercaptopyruvate sulfurtransferase: MPST (104065859), TST (104065904).
Carbamoyl phosphate <=> Ammonia + CO2. 2 ATP + Ammonia + CO2 + H2O <=> 2 ADP + Orthophosphate + Carbamoyl phosphate (R00149, EC 6.3.4.16). Catalysed by carbamoyl-phosphate synthase (ammonia): CPS1 (104064581).
D-Glucose 1-phosphate <=> UDP-glucose. UTP + D-Glucose 1-phosphate <=> Diphosphate + UDP-glucose (R00289, EC 2.7.7.9). Catalysed by UTP--glucose-1-phosphate uridylyltransferase: UGP2 (104055407).
UDP-glucose <=> UDP-glucuronate. UDP-glucose + H2O + 2 NAD+ <=> UDP-glucuronate + 2 NADH + 2 H+ (R00286, EC 1.1.1.22). Catalysed by UDPglucose 6-dehydrogenase: UGDH (104064262).
O-Phospho-L-serine <=> L-Serine. O-Phospho-L-serine + H2O <=> L-Serine + Orthophosphate (R00582, EC 3.1.3.3). Catalysed by phosphoserine phosphatase: PSPH (104057324).
Ethanol <=> Acetaldehyde. Ethanol + NADP+ <=> Acetaldehyde + NADPH + H+ (R00746, EC 1.1.1.2). Catalysed by alcohol dehydrogenase (NADP+): AKR1A1 (104060208).
Ethanol <=> Acetaldehyde. Ethanol + NAD+ <=> Acetaldehyde + NADH + H+ (R00754, EC 1.1.1.1). Catalysed by S-(hydroxymethyl)glutathione dehydrogenase / alcohol dehydrogenase: 104055303.
D-Fructose <=> D-Fructose 1-phosphate. ATP + D-Fructose <=> ADP + D-Fructose 1-phosphate (R00866, EC 2.7.1.3). Catalysed by ketohexokinase: KHK (104068785).
D-Fructose 1-phosphate <=> Glycerone phosphate. D-Fructose 1-phosphate <=> Glycerone phosphate + D-Glyceraldehyde (R02568, EC 4.1.2.13). Catalysed by fructose-bisphosphate aldolase, class I: ALDOC, ALDOA, ALDOB.
alpha-D-Glucose <=> beta-D-Glucose (R01602, EC 5.1.3.3). Catalysed by aldose 1-epimerase: GALM (104055464).
D-Glucono-1,5-lactone <=> D-Gluconic acid. D-Glucono-1,5-lactone + H2O <=> D-Gluconic acid (R01519, EC 3.1.1.17). Catalysed by gluconolactonase: RGN (104063714), 104063715.
beta-D-Glucose <=> beta-D-Glucose 6-phosphate. ATP + beta-D-Glucose <=> ADP + beta-D-Glucose 6-phosphate (R01600, EC 2.7.1.1, 2.7.1.2). Catalysed by hexokinase: 104063104, HK1 (104063105), HK2 (104065319), HK3 (104065601); glucokinase: GCK (104067003).
beta-D-Glucose <=> beta-D-Glucose 6-phosphate. beta-D-Glucose + ADP <=> beta-D-Glucose 6-phosphate + AMP (R09086, EC 2.7.1.147). Catalysed by ADP-dependent glucokinase: ADPGK (104066322).
alpha-D-Glucose <=> alpha-D-Glucose 6-phosphate. ATP + alpha-D-Glucose <=> ADP + alpha-D-Glucose 6-phosphate (R01786, EC 2.7.1.1, 2.7.1.2). Catalysed by hexokinase: 104063104, HK1, HK2, HK3; glucokinase: GCK.
alpha-D-Glucose <=> alpha-D-Glucose 6-phosphate. alpha-D-Glucose + ADP <=> alpha-D-Glucose 6-phosphate + AMP (R09085, EC 2.7.1.147). Catalysed by ADP-dependent glucokinase: ADPGK.
D-Glucose 1-phosphate <=> alpha-D-Glucose 6-phosphate (R00959, EC 5.4.2.2). Catalysed by phosphoglucomutase: PGM1 (104066557); phosphoglucomutase / phosphopentomutase: PGM2 (104064270).
Butanoyl-CoA <=> Crotonoyl-CoA. Butanoyl-CoA + FAD <=> FADH2 + Crotonoyl-CoA (R01175, EC 1.3.8.1). Catalysed by butyryl-CoA dehydrogenase: ACADS (104068463).
Benzoyl phosphate <=> Benzoate. Benzoyl phosphate + H2O <=> Benzoate + Orthophosphate (R01421, EC 3.6.1.7). Catalysed by acylphosphatase: ACYP2 (104059338), ACYP1 (128852248).
Pyridoxal <=> 4-Pyridoxate. Pyridoxal + Oxygen + H2O <=> 4-Pyridoxate + Hydrogen peroxide (R01709, EC 1.2.3.1). Catalysed by aldehyde oxidase: AOX1.
Pyridoxamine <=> Pyridoxal. Pyridoxamine + H2O + Oxygen <=> Pyridoxal + Ammonia + Hydrogen peroxide (R01710, EC 1.4.3.5). Catalysed by pyridoxamine 5'-phosphate oxidase: PNPO (104068271).
Pyridoxine <=> Pyridoxal. Pyridoxine + Oxygen <=> Pyridoxal + Hydrogen peroxide (R01711, EC 1.4.3.5). Catalysed by pyridoxamine 5'-phosphate oxidase: PNPO.
L-Threonine <=> Glycine. L-Threonine <=> Glycine + Acetaldehyde (R00751, EC 4.1.2.48). Catalysed by threonine aldolase: 104057633.
(S)-Lactate <=> Pyruvate. (S)-Lactate + NAD+ <=> Pyruvate + NADH + H+ (R00703, EC 1.1.1.27). Catalysed by L-lactate dehydrogenase: LDHB (104067078), 104068890.
epsilon-Caprolactone <=> 6-Hydroxyhexanoic acid. epsilon-Caprolactone + H2O <=> 6-Hydroxyhexanoic acid (R03751, EC 3.1.1.17). Catalysed by gluconolactonase: RGN, 104063715.
6-Hydroxyhexanoic acid <=> Adipate semialdehyde. 6-Hydroxyhexanoic acid + NADP+ <=> Adipate semialdehyde + NADPH + H+ (R05231, EC 1.1.1.2). Catalysed by alcohol dehydrogenase (NADP+): AKR1A1.
3-Hydroxy-3-(4-methylpent-3-en-1-yl)glutaryl-CoA <=> 7-Methyl-3-oxo-6-octenoyl-CoA. 3-Hydroxy-3-(4-methylpent-3-en-1-yl)glutaryl-CoA <=> 7-Methyl-3-oxo-6-octenoyl-CoA + Acetate (R08090, EC 4.1.3.4). Catalysed by hydroxymethylglutaryl-CoA lyase: HMGCL (104060069), HMGCLL1 (104065318).
3-Hydroxy-5-methylhex-4-enoyl-CoA <=> 5-Methyl-3-oxo-4-hexenoyl-CoA. 3-Hydroxy-5-methylhex-4-enoyl-CoA + NAD+ <=> 5-Methyl-3-oxo-4-hexenoyl-CoA + NADH + H+ (R08094, EC 1.1.1.35). Catalysed by 3-hydroxyacyl-CoA dehydrogenase: HADH.
O-Phospho-L-serine <=> 3-Phosphonooxypyruvate. O-Phospho-L-serine + 2-Oxoglutarate <=> 3-Phosphonooxypyruvate + L-Glutamate (R04173, EC 2.6.1.52). Catalysed by phosphoserine aminotransferase: PSAT1 (104058409).
Protoanemonin <=> cis-Acetylacrylate. Protoanemonin + H2O <=> cis-Acetylacrylate (R05510, EC 3.1.1.45). Catalysed by carboxymethylenebutenolidase: 104067546, 104067547, 104067557.
cis-4-Carboxymethylenebut-2-en-4-olide <=> 2-Maleylacetate. cis-4-Carboxymethylenebut-2-en-4-olide + H2O <=> 2-Maleylacetate (R03893, EC 3.1.1.45). Catalysed by carboxymethylenebutenolidase: 104067546, 104067547, 104067557.
Chloroacetaldehyde <=> Chloroacetic acid. Chloroacetaldehyde + NAD+ + H2O <=> Chloroacetic acid + NADH + H+ (R05286, EC 1.2.1.3). Catalysed by aldehyde dehydrogenase (NAD+): ALDH3A2, ALDH2.
trans-3-Chloro-2-propene-1-ol <=> trans-3-Chloroallyl aldehyde. trans-3-Chloro-2-propene-1-ol + NAD+ <=> trans-3-Chloroallyl aldehyde + NADH + H+ (R05233, EC 1.1.1.1). Catalysed by S-(hydroxymethyl)glutathione dehydrogenase / alcohol dehydrogenase: 104055303.
trans-3-Chloroallyl aldehyde <=> trans-3-Chloroacrylic acid. trans-3-Chloroallyl aldehyde + H2O <=> trans-3-Chloroacrylic acid + 2 H+ (R05237, EC 1.2.1.3). Catalysed by aldehyde dehydrogenase (NAD+): ALDH3A2, ALDH2.
cis-3-Chloro-2-propene-1-ol <=> cis-3-Chloroallyl aldehyde. cis-3-Chloro-2-propene-1-ol + NAD+ <=> cis-3-Chloroallyl aldehyde + NADH + H+ (R05234, EC 1.1.1.1). Catalysed by S-(hydroxymethyl)glutathione dehydrogenase / alcohol dehydrogenase: 104055303.
cis-3-Chloroallyl aldehyde <=> cis-3-Chloroacrylic acid. cis-3-Chloroallyl aldehyde + H2O <=> cis-3-Chloroacrylic acid + 2 H+ (R05238, EC 1.2.1.3). Catalysed by aldehyde dehydrogenase (NAD+): ALDH3A2, ALDH2.
Phenylacetaldehyde <=> Phenylacetic acid. Phenylacetaldehyde + NAD+ + H2O <=> Phenylacetic acid + NADH + H+ (R02536, EC 1.2.1.5). Catalysed by aldehyde dehydrogenase (NAD(P)+): 104064425, 104064477, 104064478.
Phenylacetaldehyde <=> Phenylacetic acid. Phenylacetaldehyde + NADP+ + H2O <=> Phenylacetic acid + NADPH + H+ (R02537, EC 1.2.1.5). Catalysed by aldehyde dehydrogenase (NAD(P)+): 104064425, 104064477, 104064478.
cis-2-Chloro-4-carboxymethylenebut-2-en-1,4-olide <=> 2-Chloromaleylacetate. cis-2-Chloro-4-carboxymethylenebut-2-en-1,4-olide + H2O <=> 2-Chloromaleylacetate (R05511, EC 3.1.1.45). Catalysed by carboxymethylenebutenolidase: 104067546, 104067547, 104067557.
trans-4-Carboxymethylenebut-2-en-4-olide <=> 2-Maleylacetate. trans-4-Carboxymethylenebut-2-en-4-olide + H2O <=> 2-Maleylacetate (R06838, EC 3.1.1.45). Catalysed by carboxymethylenebutenolidase: 104067546, 104067547, 104067557.
2,5-Dichloro-carboxymethylenebut-2-en-4-olide <=> 2,5-Dichloro-4-oxohex-2-enedioate. 2,5-Dichloro-carboxymethylenebut-2-en-4-olide + H2O <=> 2,5-Dichloro-4-oxohex-2-enedioate (R06835, EC 3.1.1.45). Catalysed by carboxymethylenebutenolidase: 104067546, 104067547, 104067557.
1-Hydroxymethylnaphthalene <=> 1-Naphthaldehyde. 1-Hydroxymethylnaphthalene + NAD+ <=> 1-Naphthaldehyde + NADH + H+ (R06917, EC 1.1.1.1). Catalysed by S-(hydroxymethyl)glutathione dehydrogenase / alcohol dehydrogenase: 104055303.
(2-Naphthyl)methanol <=> 2-Naphthaldehyde. (2-Naphthyl)methanol + NAD+ <=> 2-Naphthaldehyde + NADH + H+ (R06927, EC 1.1.1.1). Catalysed by S-(hydroxymethyl)glutathione dehydrogenase / alcohol dehydrogenase: 104055303.
2,4-Diamino-6-nitrotoluene <=> 4-Acetamido-2-amino-6-nitrotoluene. 2,4-Diamino-6-nitrotoluene + Acetyl-CoA <=> 4-Acetamido-2-amino-6-nitrotoluene + CoA (R08036, EC 2.3.1.5). Catalysed by arylamine N-acetyltransferase: 104059382, 104059383, 104059384.
Citronellyl-CoA <=> Geranoyl-CoA. Citronellyl-CoA + Acceptor <=> Geranoyl-CoA + Reduced acceptor (R08089, EC 1.3.99.-). Catalysed by citronellyl-CoA dehydrogenase: 104057514.
5-Fluoromuconolactone <=> 2-Maleylacetate. 5-Fluoromuconolactone + H2O <=> 2-Maleylacetate + Hydrofluoric acid (R08120, EC 3.1.1.45). Catalysed by carboxymethylenebutenolidase: 104067546, 104067547, 104067557.
4-Fluoromuconolactone <=> 2-Maleylacetate. 4-Fluoromuconolactone + H2O <=> 2-Maleylacetate + Hydrofluoric acid (R08121, EC 3.1.1.45). Catalysed by carboxymethylenebutenolidase: 104067546, 104067547, 104067557.
2,3,5-Trichlorodienelactone <=> 2,3,5-Trichloromaleylacetate. 2,3,5-Trichlorodienelactone + H2O <=> 2,3,5-Trichloromaleylacetate (R09136, EC 3.1.1.45). Catalysed by carboxymethylenebutenolidase: 104067546, 104067547, 104067557.
3-Chloro-2-methyldienelactone <=> 3-Chloro-2-methylmaleylacetate. 3-Chloro-2-methyldienelactone + H2O <=> 3-Chloro-2-methylmaleylacetate (R09220, EC 3.1.1.45). Catalysed by carboxymethylenebutenolidase: 104067546, 104067547, 104067557.
2-Chloro-5-methyl-cis-dienelactone <=> 2-Chloro-5-methylmaleylacetate. 2-Chloro-5-methyl-cis-dienelactone + H2O <=> 2-Chloro-5-methylmaleylacetate (R09222, EC 3.1.1.45). Catalysed by carboxymethylenebutenolidase: 104067546, 104067547, 104067557.

Other genes on the map
AMACR (104063852): alpha-methylacyl-CoA racemase [K01796; EC 5.1.99.4]
PDHX (104068991): dihydrolipoamide dehydrogenase-binding protein of pyruvate dehydrogenase complex [K13997]

Modules complete in this genome
Pentose phosphate pathway (Pentose phosphate cycle) (M00004)
Pentose phosphate pathway, oxidative phase, glucose-6P => ribulose-5P (M00006)
Pentose phosphate pathway, non-oxidative phase, fructose-6P => ribose-5P (M00007)
